KBase model GCF_001027545.1: Porphyrin and chlorophyll metabolism
Organism: Endomicrobium proavitum
17 reactions and 3 genes.
The model file names no subsystems; reactions are grouped by the subsystem or pathway that their identifiers have in BiGG, VMH, KEGG or MetaCyc, so a group may be only a fragment of its pathway.

reaction | equation | compartment | EC | gene rule | PMID
rxn03535_c0: ATP:cob(I)yrinic acid-a,c-diamide Cobeta-adenosyltransferase | ATP + H+ + Cob(I)yrinate diamide <-> Triphosphate + Adenosyl cobyrinate diamide | cytosol | 2.5.1.17 | Epro_RS02040 | -
rxn05029_c0: ATP:cobinamide Cobeta-adenosyltransferase | ATP + H+ + Cobinamide <-> Triphosphate + Adenosyl cobinamide | cytosol | 2.5.1.17 | Epro_RS02040 | -
rxn03536_c0: Adenosyl cobinamide kinase | ATP + Adenosyl cobinamide -> ADP + H+ + Adenosyl cobinamide phosphate | cytosol | 2.7.1.156 | - | -
rxn03537_c0: Adenosyl cobinamide phosphate guanyltransferase | GTP + Adenosyl cobinamide phosphate -> PPi + H+ + Adenosylcobinamide-GDP | cytosol | 2.7.7.62 | - | -
rxn03538_c0: Adenosylcobalamin 5'-phosphate synthase | alpha-Ribazole + Adenosylcobinamide-GDP -> H+ + GMP + Calomide | cytosol | 2.7.8.26 | - | -
rxn06937_c0: L-Glutamate:tRNA(Glu) ligase (AMP-forming) | ATP + L-Glutamate + tRNA-Glu -> PPi + AMP + H+ + L-Glutamyl-tRNA-Glu | cytosol | 6.1.1.17, 6.1.1.24 | Epro_RS06370 | -
rxn02897_c0: Nicotinate-nucleotide:dimethylbenzimidazole phospho-D-ribosyltransferase | Nicotinate ribonucleotide + Dimethylbenzimidazole -> H+ + Niacin + alpha-Ribazole 5'-phosphate | cytosol | 2.4.2.21 | - | -
rxn03150_c0: alpha-ribazole 5-phosphate phosphatase | H2O + alpha-Ribazole 5'-phosphate -> Phosphate + alpha-Ribazole | cytosol | 3.1.3.73 | - | -
rxn00029_c0: 5-aminolevulinate hydro-lyase (adding 5-aminolevulinate and cyclizing; porphobilinogen-forming) | 2 5-Aminolevulinate -> 2 H2O + H+ + Porphobilinogen | cytosol | 4.2.1.24 | - | -
rxn00060_c0: porphobilinogen:(4-[2-carboxyethyl]-3-[carboxymethyl]pyrrol-2-yl)methyltransferase (hydrolysing) | H2O + 4 Porphobilinogen -> 4 NH3 + Hydroxymethylbilane | cytosol | 2.5.1.61, 4.3.1.8 | - | -
rxn02264_c0: Hydroxymethylbilane hydro-lyase(cyclizing) | Hydroxymethylbilane -> H2O + UroporphyrinogenIII | cytosol | 4.2.1.75 | - | -
rxn02288_c0: Uroporphyrinogen-III carboxy-lyase | 4 H+ + UroporphyrinogenIII -> 4 CO2 + CoproporphyrinogenIII | cytosol | 4.1.1.37 | - | -
rxn02303_c0: Coproporphyrinogen:oxygen oxidoreductase(decarboxylating) | O2 + 2 H+ + CoproporphyrinogenIII <-> 2 H2O + 2 CO2 + ProtoporphyrinogenIX | cytosol | 1.3.3.3 | Epro_RS00490 | -
rxn02287_c0: S-Adenosyl-L-methionine:uroporphyrin-III C-methyltransferase | 2 S-Adenosyl-L-methionine + UroporphyrinogenIII -> 2 S-Adenosyl-homocysteine + H+ + Precorrin 2 | cytosol | 2.1.1.107 | - | -
rxn02774_c0: S-Adenosyl-L-methionine:uroporphyrin-III C-methyltransferase | NAD + Precorrin 2 -> NADH + 2 H+ + Sirohydrochlorin | cytosol | 1.3.1.76 | - | -
rxn02056_c0: S-Adenosyl-L-methionine:uroporphyrin-III C-methyltransferase | Sirohydrochlorin + Fe2+ -> 2 H+ + Siroheme | cytosol | 4.99.1.4 | - | -
rxn00224_c0: protoheme ferro-lyase (protoporphyrin-forming) | Protoporphyrin + Fe2+ -> Heme + 2 H+ | cytosol | 4.99.1.1 | - | -

Genes: Epro_RS02040, Epro_RS06370, Epro_RS00490